BIGb0393 (Mvgnu/glyclact): Pyruvate metabolism
Organism: an organism or community that the file does not name
15 reactions and 23 genes.
The model file names no subsystems; reactions are grouped by the subsystem or pathway that their identifiers have in BiGG, VMH, KEGG or MetaCyc, so a group may be only a fragment of its pathway.

1. Acetate kinase (ACKr), EC 2.7.2.1, 2.7.2.15
   Acetate + ATP <=> Acetyl phosphate + ADP  (cytosol)
   Genes: MLEJPJDI_00167 or MLEJPJDI_00659
   Rhea 11352, 11353; KEGG R00315; MetaNetX MNXR95269

2. Phosphotransacetylase (PTAr), EC 2.3.1.8
   Acetyl-CoA + Phosphate <=> Acetyl phosphate + CoA  (cytosol)
   Genes: MLEJPJDI_00660
   Rhea 19521, 19522; KEGG R00230; MetaNetX MNXR103319

3. Acetyl-CoA synthetase (ACS), EC 6.2.1.1
   Acetate + ATP + CoA => Acetyl-CoA + AMP + Diphosphate  (cytosol)
   Genes: MLEJPJDI_02340
   Rhea 23176, 23177; KEGG R00235; MetaNetX MNXR95413

4. Acetaldehyde dehydrogenase (acetylating) (ACALD), EC 1.2.1.10
   Acetaldehyde + CoA + NAD+ <=> Acetyl-CoA + H+ + NADH  (cytosol)
   Genes: MLEJPJDI_00065
   Rhea 23288, 23289; KEGG R00228; MetaNetX MNXR95210

5. (S)-Malate:(acceptor) oxidoreductase (DMALRED), EC 1.1.5.4
   FAD + L-Malate => FADH2 + Oxaloacetate  (cytosol)
   Genes: MLEJPJDI_04138
   Rhea 31291, 31292; KEGG R01257; MetaNetX MNXR97508

6. Oxaloacetate decarboxylase (OAADC), EC 1.1.1.38, 1.1.1.40, 4.1.1.3
   H+ + Oxaloacetate => CO2 + Pyruvate  (cytosol)
   Genes: MLEJPJDI_00168
   Rhea 15641, 15642; KEGG R00217; MetaNetX MNXR102097

7. D3AIBT
   D-3-Amino-isobutanoate + Pyruvate <=> 2-Methyl-3-oxopropanoate + L-Alanine  (cytosol)

8. D-lactate dehydrogenase (LDH_D), EC 1.1.1.28
   D-Lactate + NAD+ <=> H+ + NADH + Pyruvate  (cytosol)
   Genes: MLEJPJDI_03272 or MLEJPJDI_04057
   Rhea 16369, 16370; KEGG R00704; MetaNetX MNXR101037

9. Pyruvate formate lyase (PFL), EC 2.3.1.54
   CoA + Pyruvate => Acetyl-CoA + Formate  (cytosol)
   Genes: MLEJPJDI_00898 or MLEJPJDI_03399 or (MLEJPJDI_00898 and MLEJPJDI_03399) or (MLEJPJDI_03399 and MLEJPJDI_03400) or (MLEJPJDI_00898 and MLEJPJDI_03399 and MLEJPJDI_03400)
   Rhea 11844, 11845; KEGG R00212; MetaNetX MNXR102514

10. Pyruvate flavodoxin oxidoreductase (PFOR), EC 1.2.7.-, 1.2.7.1
   CoA + Flavodoxin (oxidized) - obsolete + H+ + Pyruvate => Acetyl-CoA + CO2 + Flavodoxin (reduced) - obsolete  (cytosol)
   Genes: (MLEJPJDI_01144 and MLEJPJDI_04060) or (MLEJPJDI_03171 and MLEJPJDI_04060)
   KEGG R10866; MetaNetX MNXR102515

11. Pyruvate decarboxylase (PYRDC), EC 4.1.1.1
   H+ + Pyruvate => Acetaldehyde + CO2  (cytosol)
   Genes: MLEJPJDI_00736
   Rhea 45484, 45485; KEGG R00224; MetaNetX MNXR103379

12. Alcohol dehydrogenase  reverse rxn  acetaldehyde   ethanol (ALCD2ir), EC 1.1.1.1, 1.1.1.71
   Acetaldehyde + H+ + NADH <=> Ethanol + NAD+  (cytosol)
   Genes: MLEJPJDI_01736 or MLEJPJDI_02421 or MLEJPJDI_02982
   Rhea 25290, 25291; KEGG R00754; MetaNetX MNXR95725

13. Alcohol dehydrogenase (ethanol) (ALCD2x), EC 1.1.1.1, 1.1.1.71
   Ethanol + NAD+ <=> Acetaldehyde + H+ + NADH  (cytosol)
   Genes: MLEJPJDI_00065 or MLEJPJDI_00578 or MLEJPJDI_02421 or MLEJPJDI_02751 or MLEJPJDI_02982 or MLEJPJDI_03113
   Rhea 25290, 25291; KEGG R00754; MetaNetX MNXR95725

14. D-Lactaldehyde NAD+ oxidoreductase (glutathione-formylating) (LALDO)
   Reduced glutathione + D-Lactaldehyde + NAD+ <=> H+ + (R)-S-Lactoylglutathione + NADH  (cytosol)
   Genes: MLEJPJDI_02421
   KEGG R03082; MetaNetX MNXR101009

15. L LACD (L_LACD)
   2 Ferricytochrome c C42H52FeN8O6S2 + L-Lactate => 2 Ferrocytochrome c C42H53FeN8O6S2 + Pyruvate  (cytosol)
   Genes: MLEJPJDI_04223
   MetaNetX MNXR101095

Genes: MLEJPJDI_00065, MLEJPJDI_00167, MLEJPJDI_00659, MLEJPJDI_02340, MLEJPJDI_01736, MLEJPJDI_02421, MLEJPJDI_02982, MLEJPJDI_00578, MLEJPJDI_02751, MLEJPJDI_03113, MLEJPJDI_04138, MLEJPJDI_03272, MLEJPJDI_04057, MLEJPJDI_04223, MLEJPJDI_00168, MLEJPJDI_00898, MLEJPJDI_03399, MLEJPJDI_03400, MLEJPJDI_01144, MLEJPJDI_04060, MLEJPJDI_03171, MLEJPJDI_00660, MLEJPJDI_00736